A KEGG organism pathway
Organism: Sphingobacterium sp. R2 (Prokaryotes > Bacteria > Bacteroidota > Sphingobacterium)
Projected from a reference pathway through KEGG orthologs, so not all of it need apply to this organism.
Only part of this genome's gene assignments is listed here.

Genes:
* xth (VXM68_15295): exodeoxyribonuclease III [K01142; EC 3.1.11.2]
* ligA (VXM68_00320): DNA ligase (NAD+) [K01972; EC 6.5.1.2]
* polA (VXM68_04700): DNA polymerase I [K02335; EC 2.7.7.7]
* mutY (VXM68_07230): A/G-specific adenine glycosylase [K03575; EC 3.2.2.31]
* ung (VXM68_04260): uracil-DNA glycosylase [K03648; EC 3.2.2.27]
* recJ (VXM68_02255): single-stranded-DNA-specific exonuclease [K07462; EC 3.1.-.-]
* nth (VXM68_07950): endonuclease III [K10773; EC 3.2.2.-, 4.2.99.18]

Name of this pathway: Base excision repair - Sphingobacterium sp. R2
KEGG pathway sprz03410
Class: Genetic Information Processing > Replication and repair
